Amino Acid Metabolism:Lysine biosynthesis in an organism or community that the file does not name
Subsystem of iCY1106_github_orig (zoey-rw/soil_microbe_GEMs), a genome-scale metabolic model of an organism or community that the file does not name. It holds 8 reactions and 7 genes.

1. Homoaconitate hydratase, EC 4.2.1.36
   2-hydroxybutane-1,2,4-tricarboxylate <=> H2O + but-1-ene-1,2,4-tricarboxylate  (mitochondrion)
   Genes: MA-139-331

2. Homoaconitate hydratase, EC 4.2.1.36
   H2O + but-1-ene-1,2,4-tricarboxylate <=> homoisocitrate  (mitochondrion)
   Genes: MA-139-331

3. Homoisocitrate dehydrogenase, EC 1.1.1.87
   nad+ + homoisocitrate => NADH + CO2 + 2-oxoadipate  (mitochondrion)
   Genes: MA-213-175

4. kynurenine-oxoglutarate transaminase, EC 2.6.1.7
   2-oxoglutarate + l-kynurenine => l-glutamate + 4-(2-aminophenyl)-2,4-dioxobutanoate  (cytoplasm)
   Genes: MA-073-281

5. Saccharopine dehydrogenase (NADP[c] +, L-glutamate forming), EC 1.5.1.10
   H+ + NADPH + l-glutamate + l-2-aminoadipate 6-semialdehyde <=> H2O + NADP+ + l-saccharopine  (cytoplasm)
   Genes: MA-323-77

6. Saccharopine dehydrogenase (NAD[c] +, L-lysine forming), EC 1.5.1.7
   H2O + nad+ + l-saccharopine <=> H+ + NADH + 2-oxoglutarate + l-lysine  (cytoplasm)
   Genes: MA-072-32

7. L-aminoadipate-semialdehyde dehydrogenase, EC 1.2.1.31
   nad+ + H2O + l-2-aminoadipate 6-semialdehyde <=> NADH + 2 H+ + l-2-aminoadipate  (mitochondrion)
   Genes: (MA-297-168) or (MA-072-26)

8. L-aminoadipate-semialdehyde dehydrogenase, EC 1.2.1.31
   NADPH + 2 H+ + l-2-aminoadipate => NADP+ + H2O + l-2-aminoadipate 6-semialdehyde  (mitochondrion)
   Genes: (MA-297-168) or (MA-072-26)

Genes: MA-139-331, MA-213-175, MA-073-281, MA-297-168, MA-072-26, MA-323-77, MA-072-32